One subsystem of output_pathwaytools_LF82 (PaulineGHG/aucomana), a genome-scale metabolic model of an organism or community that the file does not name: 3 reactions and 3 genes.

1. glucose-6-phosphate 1-dehydrogenase
   D-glucopyranose 6-phosphate + NADP+ => 6-phospho D-glucono-1,5-lactone + NADPH + H+  (cytosol)
   Genes: LF82_3733

2. 6-phosphogluconolactonase
   6-phospho D-glucono-1,5-lactone + H2O => H+ + D-gluconate 6-phosphate  (cytosol)
   Genes: LF82_1631

3. 6-phosphogluconate dehydrogenase, decarboxylating
   D-gluconate 6-phosphate + NADP+ => NADPH + D-ribulose 5-phosphate + CO2  (cytosol)
   Genes: LF82_0905

Subsystem: pentose phosphate pathway (oxidative branch) I